L-alanine biosynthesis I in Roseicyclus elongatus
Subsystem of Roseibacterium-elongatum (paromita98/RECONSTRUCTION-OF-GENOME-SCALE-METABOLIC-MODEL), a genome-scale metabolic model of Roseicyclus elongatus. It holds 4 reactions and 2 genes.

- 2-Oxoglutarate + L-Leucine <=> L-Glutamate + 4MOP in the cytosol. L-Leucine:2-oxoglutarate aminotransferase (EC 2.6.1.42), encoded by NZ_CP004372_1_1203467_1204297.
- 2-Oxoglutarate + L-Valine <=> L-Glutamate + 3-Methyl-2-oxobutanoate in the cytosol. L-Valine:2-oxoglutarate aminotransferase (EC 2.6.1.42), encoded by NZ_CP004372_1_1203467_1204297.
- 2-Oxoglutarate + L-Isoleucine <=> L-Glutamate + 3MOP in the cytosol. L-Isoleucine:2-oxoglutarate aminotransferase (EC 2.6.1.42), encoded by NZ_CP004372_1_1203467_1204297.
- Pyruvate + L-Valine <=> L-Alanine + 3-Methyl-2-oxobutanoate in the cytosol. L-Valine:pyruvate aminotransferase (EC 2.6.1.66), encoded by NZ_CP004372_1_2477673_2478806.

Genes: NZ_CP004372_1_1203467_1204297, NZ_CP004372_1_2477673_2478806